One subsystem of AGORA2 Ruminococcaceae nov ERR2230068, a genome-scale metabolic model of Ruminococcaceae nov ERR2230068, version 2.01: 104 reactions and 72 genes.

1. acetate transporter
   Acetate [extracellular space] ⇌ Acetate [cytosol]

2. L-alanyl-L-aspartate transport via ABC system
   L-alanyl-L-aspartate [extracellular space] + ATP [cytosol] + H2O [cytosol] → ADP [cytosol] + L-alanyl-L-aspartate [cytosol] + H+ [cytosol] + phosphate [cytosol]
   Genes: ERR2230068.contigs.RAST.CDS.909

3. L-alanyl-L-glutamine transport via ABC system
   L-alanyl-L-glutamine [extracellular space] + ATP [cytosol] + H2O [cytosol] → ADP [cytosol] + L-alanyl-L-glutamine [cytosol] + H+ [cytosol] + phosphate [cytosol]
   Genes: ERR2230068.contigs.RAST.CDS.909

4. L-alanyl-L-glutamate transport via ABC system
   L-alanyl-L-glutamate [extracellular space] + ATP [cytosol] + H2O [cytosol] → ADP [cytosol] + L-alanyl-L-glutamate [cytosol] + H+ [cytosol] + phosphate [cytosol]
   Genes: ERR2230068.contigs.RAST.CDS.909

5. L-alanylglycine transport via ABC system
   L-alanylglycine [extracellular space] + ATP [cytosol] + H2O [cytosol] → ADP [cytosol] + L-alanylglycine [cytosol] + H+ [cytosol] + phosphate [cytosol]
   Genes: ERR2230068.contigs.RAST.CDS.909

6. L-alanyl-L-histidine transport via ABC system
   L-alanyl-L-histidine [extracellular space] + ATP [cytosol] + H2O [cytosol] → ADP [cytosol] + L-alanyl-L-histidine [cytosol] + H+ [cytosol] + phosphate [cytosol]
   Genes: ERR2230068.contigs.RAST.CDS.909

7. L-alanyl-L-leucine transport via ABC system
   L-alanyl-L-leucine [extracellular space] + ATP [cytosol] + H2O [cytosol] → ADP [cytosol] + L-alanyl-L-leucine [cytosol] + H+ [cytosol] + phosphate [cytosol]
   Genes: ERR2230068.contigs.RAST.CDS.909

8. L-alanyl-L-threonine transport via ABC system
   L-alanyl-L-threonine [extracellular space] + ATP [cytosol] + H2O [cytosol] → ADP [cytosol] + L-alanyl-L-threonine [cytosol] + H+ [cytosol] + phosphate [cytosol]
   Genes: ERR2230068.contigs.RAST.CDS.909

9. Alanine-Sodium symporter
   L-alanine [extracellular space] + Sodium [extracellular space] ⇌ L-alanine [cytosol] + Sodium [cytosol]
   Genes: ERR2230068.contigs.RAST.CDS.778

10. L-arabinose transport via ABC system, EC 3.6.3.17
   L-arabinose [extracellular space] + ATP [cytosol] + H2O [cytosol] → ADP [cytosol] + L-arabinose [cytosol] + H+ [cytosol] + phosphate [cytosol]
   Genes: ERR2230068.contigs.RAST.CDS.2948

11. arsenobetaine transport in via ABC system
   Arsenobetaine [extracellular space] + ATP [cytosol] + H2O [cytosol] → ADP [cytosol] + Arsenobetaine [cytosol] + H+ [cytosol] + phosphate [cytosol]
   Genes: ERR2230068.contigs.RAST.CDS.3135 and unknown gene and ERR2230068.contigs.RAST.CDS.3135

12. arsenobetaine transport in via proton symport
   Arsenobetaine [extracellular space] + H+ [extracellular space] ⇌ Arsenobetaine [cytosol] + H+ [cytosol]
   Genes: ERR2230068.contigs.RAST.CDS.582

13. Biotin transport via ABC system
   ATP [cytosol] + Biotin [extracellular space] + H2O [cytosol] → ADP [cytosol] + Biotin [cytosol] + H+ [cytosol] + phosphate [cytosol]
   Genes: ERR2230068.contigs.RAST.CDS.2854 or ERR2230068.contigs.RAST.CDS.721

14. Calcium transport via proton antiport, irreversible
   calcium(2+) [extracellular space] + H+ [cytosol] → calcium(2+) [cytosol] + H+ [extracellular space]

15. cadmium transport out via ABC system, EC 3.6.3.3, 3.6.3.46
   ATP [cytosol] + Cadmium [cytosol] + H2O [cytosol] → ADP [cytosol] + Cadmium [extracellular space] + H+ [cytosol] + phosphate [cytosol]
   Genes: ERR2230068.contigs.RAST.CDS.964 or ERR2230068.contigs.RAST.CDS.855 or ERR2230068.contigs.RAST.CDS.2233 or ERR2230068.contigs.RAST.CDS.790

16. L-cysteinylglycine transport via ABC system
   ATP [cytosol] + L-cysteinylglycine [extracellular space] + H2O [cytosol] → ADP [cytosol] + L-cysteinylglycine [cytosol] + H+ [cytosol] + phosphate [cytosol]
   Genes: ERR2230068.contigs.RAST.CDS.909

17. CO2 Transporter via Diffusion
   CO2 [extracellular space] ⇌ CO2 [cytosol]

18. cobalt transport in/out via permease (no H+)
   Co2+ [cytosol] ⇌ Co2+ [extracellular space]
   Genes: ERR2230068.contigs.RAST.CDS.15

19. chromate transport out via proton antiport
   chromate [cytosol] + H+ [extracellular space] ⇌ chromate [extracellular space] + H+ [cytosol]
   Genes: ERR2230068.contigs.RAST.CDS.2868

20. Crotono-betaine ABC transport
   ATP [cytosol] + crotonobetaine [extracellular space] + H2O [cytosol] → ADP [cytosol] + crotonobetaine [cytosol] + H+ [cytosol] + phosphate [cytosol]
   Genes: unknown gene and ERR2230068.contigs.RAST.CDS.3135 and ERR2230068.contigs.RAST.CDS.3135

21. M-diaminopimelic acid ABC transport
   meso-2,6-Diaminoheptanedioate [extracellular space] + ATP [cytosol] + H2O [cytosol] → meso-2,6-Diaminoheptanedioate [cytosol] + ADP [cytosol] + H+ [cytosol] + phosphate [cytosol]

22. iron (II) transport via ABC system
   ATP [cytosol] + Fe2+ [extracellular space] + H2O [cytosol] → ADP [cytosol] + Fe2+ [cytosol] + H+ [cytosol] + phosphate [cytosol]
   Genes: ERR2230068.contigs.RAST.CDS.2244 or ERR2230068.contigs.RAST.CDS.357

23. iron (III) transport via ABC system, EC 3.6.3.30
   ATP [cytosol] + Fe3+ [extracellular space] + H2O [cytosol] → ADP [cytosol] + Fe3+ [cytosol] + H+ [cytosol] + phosphate [cytosol]

24. Folate Transport via Proton Symport
   Folate [extracellular space] + H+ [extracellular space] ⇌ Folate [cytosol] + H+ [cytosol]

25. formate transport in via proton symport
   Formate [extracellular space] + H+ [extracellular space] ⇌ Formate [cytosol] + H+ [cytosol]
   Genes: ERR2230068.contigs.RAST.CDS.2890

26. fumarate reversible transport via symport
   Fumarate [extracellular space] + H+ [extracellular space] ⇌ Fumarate [cytosol] + H+ [cytosol]
   Genes: ERR2230068.contigs.RAST.CDS.2823 or ERR2230068.contigs.RAST.CDS.2809 or ERR2230068.contigs.RAST.CDS.374

27. D-galactose transport via ABC system, EC 3.6.3.17
   ATP [cytosol] + D-Galactose [extracellular space] + H2O [cytosol] → ADP [cytosol] + D-Galactose [cytosol] + H+ [cytosol] + phosphate [cytosol]
   Genes: unknown gene and ERR2230068.contigs.RAST.CDS.2697 and ERR2230068.contigs.RAST.CDS.2696

28. gbbtn[c] ABC transport
   ATP [cytosol] + gamma-butyrobetaine [extracellular space] + H2O [cytosol] → ADP [cytosol] + gamma-butyrobetaine [cytosol] + H+ [cytosol] + phosphate [cytosol]
   Genes: ERR2230068.contigs.RAST.CDS.3135 and unknown gene and ERR2230068.contigs.RAST.CDS.3135

29. D-glucose transport via ABC system, EC 3.6.3.17
   ATP [cytosol] + D-glucose [extracellular space] + H2O [cytosol] → ADP [cytosol] + D-glucose [cytosol] + H+ [cytosol] + phosphate [cytosol]
   Genes: ERR2230068.contigs.RAST.CDS.2948

30. L-glutamine transport via ABC system, EC 3.6.3.21
   ATP [cytosol] + L-glutamine [extracellular space] + H2O [cytosol] → ADP [cytosol] + L-glutamine [cytosol] + H+ [cytosol] + phosphate [cytosol]
   Genes: ERR2230068.contigs.RAST.CDS.2186 and unknown gene and ERR2230068.contigs.RAST.CDS.1494

31. L-glutamate transport via proton symport, reversible
   L-glutamate [extracellular space] + H+ [extracellular space] ⇌ L-glutamate [cytosol] + H+ [cytosol]
   Genes: ERR2230068.contigs.RAST.CDS.2080 or ERR2230068.contigs.RAST.CDS.1743

32. Glycyl-L-asparagine transport via ABC system
   ATP [cytosol] + Glycyl-L-asparagine [extracellular space] + H2O [cytosol] → ADP [cytosol] + Glycyl-L-asparagine [cytosol] + H+ [cytosol] + phosphate [cytosol]
   Genes: ERR2230068.contigs.RAST.CDS.909

33. Glycyl-L-aspartate transport via ABC system
   ATP [cytosol] + Glycyl-L-aspartate [extracellular space] + H2O [cytosol] → ADP [cytosol] + Glycyl-L-aspartate [cytosol] + H+ [cytosol] + phosphate [cytosol]
   Genes: ERR2230068.contigs.RAST.CDS.909

34. Glycine betaine transport via ABC system
   ATP [cytosol] + glycine betaine [extracellular space] + H2O [cytosol] → ADP [cytosol] + glycine betaine [cytosol] + H+ [cytosol] + phosphate [cytosol]
   Genes: (ERR2230068.contigs.RAST.CDS.3135 and unknown gene and ERR2230068.contigs.RAST.CDS.3135) or ERR2230068.contigs.RAST.CDS.3134

35. Glycine betaine transport via proton symport, reversible
   glycine betaine [extracellular space] + H+ [extracellular space] ⇌ glycine betaine [cytosol] + H+ [cytosol]
   Genes: ERR2230068.contigs.RAST.CDS.582

36. sn-Glycerol 3-phosphate transport via ABC system, EC 3.6.3.20
   ATP [cytosol] + Glycerol 3-phosphate [extracellular space] + H2O [cytosol] → ADP [cytosol] + Glycerol 3-phosphate [cytosol] + H+ [cytosol] + phosphate [cytosol]
   Genes: ERR2230068.contigs.RAST.CDS.3372

37. Gly-Cys ABC transporter
   ATP [cytosol] + Gly-Cys [extracellular space] + H2O [cytosol] → ADP [cytosol] + Gly-Cys [cytosol] + H+ [cytosol] + phosphate [cytosol]
   Genes: ERR2230068.contigs.RAST.CDS.909

38. Glycyl-L-glutamine transport via ABC system
   ATP [cytosol] + Glycyl-L-glutamine [extracellular space] + H2O [cytosol] → ADP [cytosol] + Glycyl-L-glutamine [cytosol] + H+ [cytosol] + phosphate [cytosol]
   Genes: ERR2230068.contigs.RAST.CDS.909

39. Glycyl-L-glutamate transport via ABC system
   ATP [cytosol] + Glycyl-L-glutamate [extracellular space] + H2O [cytosol] → ADP [cytosol] + Glycyl-L-glutamate [cytosol] + H+ [cytosol] + phosphate [cytosol]
   Genes: ERR2230068.contigs.RAST.CDS.909

40. Transport of Glycylleucine by the Apical Pept1 Amino Acid Transporters
   Glycylleucine [extracellular space] + H+ [extracellular space] → Glycylleucine [cytosol] + H+ [cytosol]
   Genes: ERR2230068.contigs.RAST.CDS.909

41. Glycyl-L-methionine transport via ABC system
   ATP [cytosol] + Glycyl-L-methionine [extracellular space] + H2O [cytosol] → ADP [cytosol] + Glycyl-L-methionine [cytosol] + H+ [cytosol] + phosphate [cytosol]
   Genes: ERR2230068.contigs.RAST.CDS.909

42. Glycyl-L-phenylalanine transport via ABC system
   ATP [cytosol] + Glycylphenylalanine [extracellular space] + H2O [cytosol] → ADP [cytosol] + Glycylphenylalanine [cytosol] + H+ [cytosol] + phosphate [cytosol]
   Genes: ERR2230068.contigs.RAST.CDS.909

43. Glycyl-L-proline transport via ABC system
   ATP [cytosol] + Glycylproline [extracellular space] + H2O [cytosol] → ADP [cytosol] + Glycylproline [cytosol] + H+ [cytosol] + phosphate [cytosol]
   Genes: ERR2230068.contigs.RAST.CDS.909

44. Glycyl-L-tyrosine transport via ABC system
   ATP [cytosol] + Glycyl-L-tyrosine [extracellular space] + H2O [cytosol] → ADP [cytosol] + Glycyl-L-tyrosine [cytosol] + H+ [cytosol] + phosphate [cytosol]
   Genes: ERR2230068.contigs.RAST.CDS.909

45. glycine reversible transport via sodium symport
   Glycine [extracellular space] + Sodium [extracellular space] ⇌ Glycine [cytosol] + Sodium [cytosol]
   Genes: ERR2230068.contigs.RAST.CDS.1965

46. H2O Transport via Diffusion
   H2O [extracellular space] ⇌ H2O [cytosol]

47. Heme transport via ABC system, EC 3.6.3.41
   ATP [cytosol] + H2O [cytosol] + Protoheme [extracellular space] → ADP [cytosol] + H+ [cytosol] + Protoheme [cytosol] + phosphate [cytosol]

48. Mercury (Hg+2) ABC transporter
   ATP [cytosol] + H2O [cytosol] + Hg2+ [cytosol] → ADP [cytosol] + H+ [cytosol] + Hg2+ [extracellular space] + phosphate [cytosol]
   Genes: ERR2230068.contigs.RAST.CDS.964 or ERR2230068.contigs.RAST.CDS.790 or ERR2230068.contigs.RAST.CDS.2233 or ERR2230068.contigs.RAST.CDS.855

49. L-histidine reversible transport via proton symport
   H+ [extracellular space] + L-histidine [extracellular space] ⇌ H+ [cytosol] + L-histidine [cytosol]

50. Hypoxanthine Transport
   Hypoxanthine [extracellular space] ⇌ Hypoxanthine [cytosol]
   Genes: ERR2230068.contigs.RAST.CDS.2712

51. L-isoleucine transport via ABC system
   ATP [cytosol] + H2O [cytosol] + L-isoleucine [extracellular space] → ADP [cytosol] + H+ [cytosol] + L-isoleucine [cytosol] + phosphate [cytosol]
   Genes: ERR2230068.contigs.RAST.CDS.2379 or ERR2230068.contigs.RAST.CDS.2375 or ERR2230068.contigs.RAST.CDS.2377 or ERR2230068.contigs.RAST.CDS.2378 or ERR2230068.contigs.RAST.CDS.2376

52. L-isoleucine reversible transport via proton symport
   H+ [extracellular space] + L-isoleucine [extracellular space] ⇌ H+ [cytosol] + L-isoleucine [cytosol]
   Genes: ERR2230068.contigs.RAST.CDS.2727

53. L-leucine transport via ABC system
   ATP [cytosol] + H2O [cytosol] + L-leucine [extracellular space] → ADP [cytosol] + H+ [cytosol] + L-leucine [cytosol] + phosphate [cytosol]
   Genes: ERR2230068.contigs.RAST.CDS.2379 or ERR2230068.contigs.RAST.CDS.2375 or ERR2230068.contigs.RAST.CDS.2377 or ERR2230068.contigs.RAST.CDS.2378 or ERR2230068.contigs.RAST.CDS.2376

54. L-leucine reversible transport via proton symport
   H+ [extracellular space] + L-leucine [extracellular space] ⇌ H+ [cytosol] + L-leucine [cytosol]
   Genes: ERR2230068.contigs.RAST.CDS.2727

55. maltohexaose transport via ABC system
   ATP [cytosol] + H2O [cytosol] + Maltohexaose [extracellular space] → ADP [cytosol] + H+ [cytosol] + Maltohexaose [cytosol] + phosphate [cytosol]
   Genes: ERR2230068.contigs.RAST.CDS.2950

56. Maltotriose transport via ABC system, EC 3.6.3
   ATP [cytosol] + H2O [cytosol] + maltotriose [extracellular space] → ADP [cytosol] + H+ [cytosol] + maltotriose [cytosol] + phosphate [cytosol]
   Genes: unknown gene and ERR2230068.contigs.RAST.CDS.2950 and unknown genes

57. maltose transport via ABC system, EC 3.6.3.19
   ATP [cytosol] + H2O [cytosol] + Maltose [extracellular space] → ADP [cytosol] + H+ [cytosol] + Maltose [cytosol] + phosphate [cytosol]
   Genes: ERR2230068.contigs.RAST.CDS.2948 or (ERR2230068.contigs.RAST.CDS.2950 and unknown genes

58. L-methionyl-L-alanine transport via ABC system
   ATP [cytosol] + H2O [cytosol] + L-methionyl-L-alanine [extracellular space] → ADP [cytosol] + H+ [cytosol] + L-methionyl-L-alanine [cytosol] + phosphate [cytosol]
   Genes: ERR2230068.contigs.RAST.CDS.909

59. D-methionine transport via ABC system
   ATP [cytosol] + H2O [cytosol] + D-Methionine [extracellular space] → ADP [cytosol] + H+ [cytosol] + D-Methionine [cytosol] + phosphate [cytosol]
   Genes: (ERR2230068.contigs.RAST.CDS.1798 or ERR2230068.contigs.RAST.CDS.1221) and unknown gene and (ERR2230068.contigs.RAST.CDS.1796 or ERR2230068.contigs.RAST.CDS.1222)

60. L-methionine S-oxide transport via ABC system
   ATP [cytosol] + H2O [cytosol] + L-Methionine Sulfoxide [extracellular space] → ADP [cytosol] + H+ [cytosol] + L-Methionine Sulfoxide [cytosol] + phosphate [cytosol]
   Genes: (ERR2230068.contigs.RAST.CDS.1222 or ERR2230068.contigs.RAST.CDS.1796) and (ERR2230068.contigs.RAST.CDS.1798 or ERR2230068.contigs.RAST.CDS.1221) and unknown gene

61. L-methionine R-oxide transport via ABC system
   ATP [cytosol] + H2O [cytosol] + L-methionine-R-sulfoxide [extracellular space] → ADP [cytosol] + H+ [cytosol] + L-methionine-R-sulfoxide [cytosol] + phosphate [cytosol]
   Genes: (ERR2230068.contigs.RAST.CDS.1798 or ERR2230068.contigs.RAST.CDS.1221) and unknown gene and (ERR2230068.contigs.RAST.CDS.1796 or ERR2230068.contigs.RAST.CDS.1222)

62. L-methionine transport via ABC system
   ATP [cytosol] + H2O [cytosol] + L-methionine [extracellular space] → ADP [cytosol] + H+ [cytosol] + L-methionine [cytosol] + phosphate [cytosol]
   Genes: (ERR2230068.contigs.RAST.CDS.1796 or ERR2230068.contigs.RAST.CDS.1222) and unknown gene and (ERR2230068.contigs.RAST.CDS.1221 or ERR2230068.contigs.RAST.CDS.1798)

63. Menaquinone secretion (menaquinone 7)
   Menaquinone 7 [extracellular space] → Menaquinone 7 [cytosol]

64. manganese transport in via proton symport
   H+ [extracellular space] + Mn2+ [extracellular space] → H+ [cytosol] + Mn2+ [cytosol]

65. Nicotinic acid transport by proton symport reversible
   H+ [cytosol] + Nicotinate [cytosol] ⇌ H+ [extracellular space] + Nicotinate [extracellular space]

66. Sodium Proton Antiporter (H:Na Is 1:1)
   H+ [extracellular space] + Sodium [cytosol] ⇌ H+ [cytosol] + Sodium [extracellular space]
   Genes: ERR2230068.contigs.RAST.CDS.1576 or (ERR2230068.contigs.RAST.CDS.1576 and ERR2230068.contigs.RAST.CDS.1032)

67. Transport of Ammonium ion, EC 3.2.1.18
   Ammonium [extracellular space] ⇌ Ammonium [cytosol]

68. nitrate transport via ABC system
   ATP [cytosol] + H2O [cytosol] + Nitrate [extracellular space] → ADP [cytosol] + H+ [cytosol] + Nitrate [cytosol] + phosphate [cytosol]
   Genes: ERR2230068.contigs.RAST.CDS.2768

69. O2 transport in via diffusion
   O2 [extracellular space] → O2 [cytosol]

70. Fatty Acid Transport via Diffusion
   octadecanoate (n-C18:0) [extracellular space] ⇌ octadecanoate (n-C18:0) [cytosol]

71. Fatty Acid Transport via Diffusion
   octadecenoate (n-C18:1) [extracellular space] ⇌ octadecenoate (n-C18:1) [cytosol]

72. Lead (Pb+2) ABC transporter
   ATP [cytosol] + H2O [cytosol] + Lead [cytosol] → ADP [cytosol] + H+ [cytosol] + Lead [extracellular space] + phosphate [cytosol]
   Genes: ERR2230068.contigs.RAST.CDS.964 or ERR2230068.contigs.RAST.CDS.790 or ERR2230068.contigs.RAST.CDS.2233 or ERR2230068.contigs.RAST.CDS.855

73. L-phenylalanine reversible transport via proton symport
   H+ [extracellular space] + L-phenylalanine [extracellular space] ⇌ H+ [cytosol] + L-phenylalanine [cytosol]

74. phosphate transport via ABC system, EC 3.6.3.27
   ATP [cytosol] + H2O [cytosol] + phosphate [extracellular space] → ADP [cytosol] + H+ [cytosol] + 2 phosphate [cytosol]
   Genes: (ERR2230068.contigs.RAST.CDS.2877 or ERR2230068.contigs.RAST.CDS.718) and ERR2230068.contigs.RAST.CDS.2879 and ERR2230068.contigs.RAST.CDS.2880 and ERR2230068.contigs.RAST.CDS.2878

75. PIt6b irreversible
   H+ [extracellular space] + phosphate [extracellular space] → H+ [cytosol] + phosphate [cytosol]
   Genes: ERR2230068.contigs.RAST.CDS.1215

76. PIt7ir
   3 Sodium [extracellular space] + phosphate [extracellular space] → 3 Sodium [cytosol] + phosphate [cytosol]
   Genes: ERR2230068.contigs.RAST.CDS.2786

77. Pantothenate sodium symporter
   Sodium [extracellular space] + (R)-Pantothenate [extracellular space] → Sodium [cytosol] + (R)-Pantothenate [cytosol]
   Genes: ERR2230068.contigs.RAST.CDS.98

78. Diphosphate export via proton symport
   H+ [cytosol] + Diphosphate [cytosol] → H+ [extracellular space] + Diphosphate [extracellular space]
   Genes: ERR2230068.contigs.RAST.CDS.1215

79. L-proline transport via ABC system
   ATP [cytosol] + H2O [cytosol] + L-proline [extracellular space] → ADP [cytosol] + H+ [cytosol] + phosphate [cytosol] + L-proline [cytosol]
   Genes: ERR2230068.contigs.RAST.CDS.3134

80. proline transporter
   Sodium [extracellular space] + L-proline [extracellular space] ⇌ Sodium [cytosol] + L-proline [cytosol]
   Genes: ERR2230068.contigs.RAST.CDS.2864 or ERR2230068.contigs.RAST.CDS.2757

81. Putrescine-ABC transport, EC 3.6.3.31
   ATP [cytosol] + H2O [cytosol] + Putrescine [extracellular space] → ADP [cytosol] + H+ [cytosol] + phosphate [cytosol] + Putrescine [cytosol]
   Genes: unknown gene and (ERR2230068.contigs.RAST.CDS.1394 or ERR2230068.contigs.RAST.CDS.1720) and (ERR2230068.contigs.RAST.CDS.436 or ERR2230068.contigs.RAST.CDS.1719 or ERR2230068.contigs.RAST.CDS.1392) and ERR2230068.contigs.RAST.CDS.1393 and unknown gene and ERR2230068.contigs.RAST.CDS.1395 and unknown gene

82. riboflavin transport in via proton symport reversible
   H+ [extracellular space] + Riboflavin [extracellular space] ⇌ H+ [cytosol] + Riboflavin [cytosol]
   Genes: ERR2230068.contigs.RAST.CDS.1218

83. L-serine reversible transport via proton symport
   H+ [extracellular space] + L-serine [extracellular space] ⇌ H+ [cytosol] + L-serine [cytosol]

84. Siroheme transport via ABC system
   ATP [cytosol] + H2O [cytosol] + Siroheme [extracellular space] → ADP [cytosol] + H+ [cytosol] + phosphate [cytosol] + Siroheme [cytosol]

85. sulfate transport in via proton symport
   H+ [extracellular space] + sulfate [extracellular space] ⇌ H+ [cytosol] + sulfate [cytosol]
   Genes: ERR2230068.contigs.RAST.CDS.2176

86. spermidine transport via ABC system, EC 3.6.3.31
   ATP [cytosol] + H2O [cytosol] + Spermidine [extracellular space] → ADP [cytosol] + H+ [cytosol] + phosphate [cytosol] + Spermidine [cytosol]
   Genes: unknown gene and ERR2230068.contigs.RAST.CDS.1395 and unknown genes and (ERR2230068.contigs.RAST.CDS.1394 or ERR2230068.contigs.RAST.CDS.1720) and (ERR2230068.contigs.RAST.CDS.1392 or ERR2230068.contigs.RAST.CDS.436 or ERR2230068.contigs.RAST.CDS.1719) and ERR2230068.contigs.RAST.CDS.1393

87. succinate transport via proton symport
   H+ [extracellular space] + Succinate [extracellular space] ⇌ H+ [cytosol] + Succinate [cytosol]

88. taurine transport via ABC system, EC 3.6.3.36
   ATP [cytosol] + H2O [cytosol] + Taurine [extracellular space] → ADP [cytosol] + H+ [cytosol] + phosphate [cytosol] + Taurine [cytosol]
   Genes: ERR2230068.contigs.RAST.CDS.2768

89. Thiamine Transport in via Proton Antiport
   H+ [cytosol] + Thiamin [extracellular space] ⇌ H+ [extracellular space] + Thiamin [cytosol]

90. L-tryptophan reversible transport via proton symport
   H+ [extracellular space] + L-tryptophan [extracellular space] ⇌ H+ [cytosol] + L-tryptophan [cytosol]

91. L-tyrosine reversible transport via proton symport
   H+ [extracellular space] + L-tyrosine [extracellular space] ⇌ H+ [cytosol] + L-tyrosine [cytosol]

92. uracil transport in via proton symport reversible
   H+ [extracellular space] + uracil [extracellular space] ⇌ H+ [cytosol] + uracil [cytosol]
   Genes: ERR2230068.contigs.RAST.CDS.791

93. L-valine transport via ABC system
   ATP [cytosol] + H2O [cytosol] + L-valine [extracellular space] → ADP [cytosol] + H+ [cytosol] + phosphate [cytosol] + L-valine [cytosol]
   Genes: ERR2230068.contigs.RAST.CDS.2379 or ERR2230068.contigs.RAST.CDS.2375 or ERR2230068.contigs.RAST.CDS.2377 or ERR2230068.contigs.RAST.CDS.2378 or ERR2230068.contigs.RAST.CDS.2376

94. L-valine reversible transport via proton symport
   H+ [extracellular space] + L-valine [extracellular space] ⇌ H+ [cytosol] + L-valine [cytosol]
   Genes: ERR2230068.contigs.RAST.CDS.2727

95. Major Facilitator (Mfs) Tcdb:2.A.18.6.3
   L-glutamate [extracellular space] + Sodium [extracellular space] → L-glutamate [cytosol] + Sodium [cytosol]
   Genes: (ERR2230068.contigs.RAST.CDS.996 or ERR2230068.contigs.RAST.CDS.2080 or ERR2230068.contigs.RAST.CDS.1743) or (ERR2230068.contigs.RAST.CDS.1773 or ERR2230068.contigs.RAST.CDS.3200)

96. Y+Lat2 Utilized Transport
   L-arginine [extracellular space] + Ornithine [cytosol] ⇌ L-arginine [cytosol] + Ornithine [extracellular space]
   Genes: ERR2230068.contigs.RAST.CDS.710

97. Major Facilitator(MFS) TCDB:2.A.1.14.6
   Chloride [extracellular space] ⇌ Chloride [cytosol]
   Genes: ERR2230068.contigs.RAST.CDS.1515

98. Copper transport via ABC system, EC 3.6.3.4
   ATP [cytosol] + Cu2+ [extracellular space] + H2O [cytosol] → ADP [cytosol] + Cu2+ [cytosol] + H+ [cytosol] + phosphate [cytosol]
   Genes: ERR2230068.contigs.RAST.CDS.790 or ERR2230068.contigs.RAST.CDS.2233 or ERR2230068.contigs.RAST.CDS.855 or ERR2230068.contigs.RAST.CDS.964

99. Copper export via ATPase, EC 3.6.3, 3.6.3.4
   ATP [cytosol] + Cu2+ [cytosol] + H2O [cytosol] → ADP [cytosol] + Cu2+ [extracellular space] + H+ [cytosol] + phosphate [cytosol]
   Genes: ERR2230068.contigs.RAST.CDS.2233 or ERR2230068.contigs.RAST.CDS.855 or ERR2230068.contigs.RAST.CDS.790 or ERR2230068.contigs.RAST.CDS.964

100. potassium transport via uniport reversible (facilitated diffusion)
   potassium [extracellular space] ⇌ potassium [cytosol]

101. potassium proton antiporter irreversible
   H+ [extracellular space] + potassium [cytosol] → H+ [cytosol] + potassium [extracellular space]
   Genes: ERR2230068.contigs.RAST.CDS.287 or ERR2230068.contigs.RAST.CDS.3521 or (ERR2230068.contigs.RAST.CDS.3520 or ERR2230068.contigs.RAST.CDS.286)

102. Zinc transport out via antiport
   H+ [extracellular space] + potassium [extracellular space] + Zinc [cytosol] ⇌ H+ [cytosol] + potassium [cytosol] + Zinc [extracellular space]

103. magnesium transport via ABC system, EC 3.6.3.2
   ATP [cytosol] + H2O [cytosol] + magnesium [extracellular space] → ADP [cytosol] + H+ [cytosol] + magnesium [cytosol] + phosphate [cytosol]

104. magnesium transport in/out via permease (no H+)
   magnesium [cytosol] ⇌ magnesium [extracellular space]
   Genes: ERR2230068.contigs.RAST.CDS.15

Genes: ERR2230068.contigs.RAST.CDS.909, ERR2230068.contigs.RAST.CDS.778, ERR2230068.contigs.RAST.CDS.2948, ERR2230068.contigs.RAST.CDS.3135, ERR2230068.contigs.RAST.CDS.582, ERR2230068.contigs.RAST.CDS.2854, ERR2230068.contigs.RAST.CDS.721, ERR2230068.contigs.RAST.CDS.964, ERR2230068.contigs.RAST.CDS.855, ERR2230068.contigs.RAST.CDS.2233, ERR2230068.contigs.RAST.CDS.790, ERR2230068.contigs.RAST.CDS.15, ERR2230068.contigs.RAST.CDS.2868, ERR2230068.contigs.RAST.CDS.2244, ERR2230068.contigs.RAST.CDS.357, ERR2230068.contigs.RAST.CDS.2890, ERR2230068.contigs.RAST.CDS.2823, ERR2230068.contigs.RAST.CDS.2809, ERR2230068.contigs.RAST.CDS.374, ERR2230068.contigs.RAST.CDS.2697, ERR2230068.contigs.RAST.CDS.2696, ERR2230068.contigs.RAST.CDS.2186, ERR2230068.contigs.RAST.CDS.1494, ERR2230068.contigs.RAST.CDS.2080, ERR2230068.contigs.RAST.CDS.1743, ERR2230068.contigs.RAST.CDS.3134, ERR2230068.contigs.RAST.CDS.3372, ERR2230068.contigs.RAST.CDS.1965, ERR2230068.contigs.RAST.CDS.2712, ERR2230068.contigs.RAST.CDS.2379, ERR2230068.contigs.RAST.CDS.2375, ERR2230068.contigs.RAST.CDS.2377, ERR2230068.contigs.RAST.CDS.2378, ERR2230068.contigs.RAST.CDS.2376, ERR2230068.contigs.RAST.CDS.2727, ERR2230068.contigs.RAST.CDS.287, ERR2230068.contigs.RAST.CDS.3521, ERR2230068.contigs.RAST.CDS.3520, ERR2230068.contigs.RAST.CDS.286, ERR2230068.contigs.RAST.CDS.2950, ERR2230068.contigs.RAST.CDS.1798, ERR2230068.contigs.RAST.CDS.1221, ERR2230068.contigs.RAST.CDS.1796, ERR2230068.contigs.RAST.CDS.1222, ERR2230068.contigs.RAST.CDS.1576, ERR2230068.contigs.RAST.CDS.1032, ERR2230068.contigs.RAST.CDS.2768, ERR2230068.contigs.RAST.CDS.2877, ERR2230068.contigs.RAST.CDS.718, ERR2230068.contigs.RAST.CDS.2879, ERR2230068.contigs.RAST.CDS.2880, ERR2230068.contigs.RAST.CDS.2878, ERR2230068.contigs.RAST.CDS.1215, ERR2230068.contigs.RAST.CDS.2786, ERR2230068.contigs.RAST.CDS.98, ERR2230068.contigs.RAST.CDS.2864, ERR2230068.contigs.RAST.CDS.2757, ERR2230068.contigs.RAST.CDS.1394, ERR2230068.contigs.RAST.CDS.1720, ERR2230068.contigs.RAST.CDS.436, ERR2230068.contigs.RAST.CDS.1719, ERR2230068.contigs.RAST.CDS.1392, ERR2230068.contigs.RAST.CDS.1393, ERR2230068.contigs.RAST.CDS.1395, ERR2230068.contigs.RAST.CDS.1218, ERR2230068.contigs.RAST.CDS.2176, ERR2230068.contigs.RAST.CDS.791, ERR2230068.contigs.RAST.CDS.996, ERR2230068.contigs.RAST.CDS.1773, ERR2230068.contigs.RAST.CDS.3200, ERR2230068.contigs.RAST.CDS.710, ERR2230068.contigs.RAST.CDS.1515

Subsystem: Transport, extracellular